# Monobactam biosynthesis - Lysinibacillus sp. CD3-6
KEGG pathway lyc00261
Organism: Lysinibacillus sp. CD3-6 (Prokaryotes > Bacteria > Bacilli > Lysinibacillus)
Projected from a reference pathway through KEGG orthologs, so not all of it need apply to this organism.
Class: Metabolism > Biosynthesis of other secondary metabolites

Monobactams are beta-lactam antibiotics containing a monocyclic beta-lactam nucleus, which is structurally different from penicillin and cephalosporin core structures with another fused ring. This diagram shows biosynthesis of nocardicin A, a naturally occurring monobactam, via the pentapeptide formed by condensation of L-4-hydroxyphenylglycine (L-pHPG), L-arginine and L-serine. Other naturally occurring monobactams are also shown but the biosynthetic pathway is not yet fully characterized. Sulfazecin and other 3-aminomonobactamic acid derivatives are derived from serine or threonine, and tabtoxinine-beta-lactam is a phytotoxin. Aztreonam, a synthetic monobactam originally isolated as SQ 26,180 from Chromobacterium violaceum, is the first clinically used monobactam.

## Reactions
L-Aspartate => 4-Phospho-L-aspartate. ATP + L-Aspartate <=> ADP + 4-Phospho-L-aspartate (R00480, EC 2.7.2.4). Catalysed by aspartate kinase: FH508_0013805, FH508_0017605.
Sulfate => Adenylyl sulfate. ATP + Sulfate <=> Diphosphate + Adenylyl sulfate (R00529, EC 2.7.7.4). Catalysed by sulfate adenylyltransferase: sat (FH508_0019020).
Pyruvate + L-Aspartate 4-semialdehyde => (2S,4S)-4-Hydroxy-2,3,4,5-tetrahydrodipicolinate. L-Aspartate 4-semialdehyde + Pyruvate <=> (2S,4S)-4-Hydroxy-2,3,4,5-tetrahydrodipicolinate + H2O (R10147, EC 4.3.3.7). Catalysed by 4-hydroxy-tetrahydrodipicolinate synthase: dapA (FH508_0005795).
(2S,4S)-4-Hydroxy-2,3,4,5-tetrahydrodipicolinate => 2,3,4,5-Tetrahydrodipicolinate. 2,3,4,5-Tetrahydrodipicolinate + NAD+ + H2O <=> (2S,4S)-4-Hydroxy-2,3,4,5-tetrahydrodipicolinate + NADH + H+ (R04198, EC 1.17.1.8). Catalysed by 4-hydroxy-tetrahydrodipicolinate reductase: dapB (FH508_0007990).
(2S,4S)-4-Hydroxy-2,3,4,5-tetrahydrodipicolinate => 2,3,4,5-Tetrahydrodipicolinate. 2,3,4,5-Tetrahydrodipicolinate + NADP+ + H2O <=> (2S,4S)-4-Hydroxy-2,3,4,5-tetrahydrodipicolinate + NADPH + H+ (R04199, EC 1.17.1.8). Catalysed by 4-hydroxy-tetrahydrodipicolinate reductase: dapB.

## Other genes on the map
FH508_0005790: aspartate-semialdehyde dehydrogenase [K00133; EC 1.2.1.11]
